One subsystem of filtered-Reactions.tbl (DriesClose/Validation-PaRMMoSaHN), a genome-scale metabolic model of an organism or community that the file does not name: 4 reactions and 2 genes.

reaction | equation | compartment | EC | gene rule | PMID
GTP 7,8-8,9-dihydrolase (diphosphate-forming) | 3 H2O + GTP => PPi + 3 H+ + Formate + 2,5-Diamino-6-(5'-phosphoribosylamino)-4-pyrimidineone | cytosol | 3.5.4.25 | EABAIN_05610 | -
2,5-Diamino-6-hydroxy-4-(5-phosphoribosylamino)-pyrimidine 2-aminohydrolase | H2O + H+ + 2,5-Diamino-6-(5'-phosphoribosylamino)-4-pyrimidineone => NH3 + 5-Amino-6--5-phosphoribosylaminouracil | cytosol | 3.5.4.26 | EABAIN_05600 | -
5-amino-6-(5-phosphoribitylamino)uracil:NADP+ 1'-oxidoreductase | NADP + 5-Amino-6--5-phosphoribitylaminouracil <=> H+ + NADPH + 5-Amino-6--5-phosphoribosylaminouracil | cytosol | 1.1.1.193 | EABAIN_05600 | -
2,5-diamino-6-ribitylamino-4(3H)-pyrimidinone 5'-phosphate deaminase | H2O + H+ + 2,5-diamino-6-ribitylamino-4(3H)-pyrimidinone 5'-phosphate => NH3 + 5-Amino-6--5-phosphoribitylaminouracil | cytosol | 3.5.4.26 | EABAIN_05600 | -

Genes: EABAIN_05610, EABAIN_05600

Subsystem: toxoflavin biosynthesis